AGORA2 Helicobacter pylori B8: Propanoate metabolism
Organism: Helicobacter pylori B8
7 reactions and 10 genes.
Reactions are grouped by the subsystem they have in other AGORA2 strains.

- ATP + CoA + Propionate -> ADP + phosphate + Propanoyl-CoA in the cytoplasm. Acetate Coenzyme A Ligase (ADP-Forming) (EC 6.2.1.13), encoded by unknown gene and (HPB8_RS05490 or WP_001175419.1).
- phosphate + Propanoyl-CoA -> CoA + Propanoyl phosphate in the cytoplasm. Phosphate acetyltransferase (EC 2.3.1.8), encoded by WP_013195832.1 or HPB8_RS03065.
- (S)-methylmalonyl-CoA(5-) + Pyruvate <-> Oxaloacetate + Propanoyl-CoA in the cytoplasm. S 2 Methyl 3 oxopropanoyl CoA pyruvate carboxyltransferase, encoded by HPB8_RS05690 or WP_001124635.1.
- Malonyl-CoA + Pyruvate <-> Acetyl-CoA + Oxaloacetate in the cytoplasm. Malonyl CoA pyruvate carboxytransferase, encoded by WP_001124635.1 or HPB8_RS05690.
- ATP + H+ + Isobutyrate, 2-Methylpropanoate <-> 2-Methylpropanoyl phosphate + ADP in the cytoplasm. ATP:branched-chain-fatty-acid 1-phosphotransferase, encoded by WP_000909648.1.
- H2O + (S)-methylmalonyl-CoA(5-) <-> Methylmalonate + CoA + H+ in the cytoplasm. (S)-Methylmalonyl-CoA hydrolase, encoded by HPB8_RS03135.
- CoA + 3-oxopropanoate + NADP+ <-> H+ + Malonyl-CoA + NADPH in the cytoplasm. 3-Oxopropanoate:NADP+ oxidoreductase (decarboxylating, CoA-acetylating), encoded by WP_000860950.1 or HPB8_RS01440.

Genes: HPB8_RS05490, WP_001175419.1, WP_000909648.1, WP_001124635.1, HPB8_RS05690, HPB8_RS03135, WP_000860950.1, HPB8_RS01440, WP_013195832.1, HPB8_RS03065